Synthesis and degradation of ketone bodies in Nocardia nova SH22a
Subsystem of KBase model GCF_000523235.1, a genome-scale metabolic model of Nocardia nova SH22a. It holds 3 reactions and 9 genes.
The model file names no subsystems; reactions are grouped by the subsystem or pathway that their identifiers have in BiGG, VMH, KEGG or MetaCyc, so a group may be only a fragment of its pathway.

1. acetyl-CoA:acetoacetyl-CoA C-acetyltransferase (thioester-hydrolysing, carboxymethyl-forming), EC 2.3.3.10, 4.1.3.5
   H2O + Acetyl-CoA + Acetoacetyl-CoA → CoA + H+ + HMG-CoA  (cytosol)
   Genes: NONO_RS18845 and NONO_RS20785 and NONO_RS17825

2. (S)-3-hydroxy-3-methylglutaryl-CoA acetoacetate-lyase (acetyl-CoA-forming), EC 4.1.3.4
   HMG-CoA ⇌ Acetyl-CoA + Acetoacetate  (cytosol)
   Genes: NONO_RS13695 and NONO_RS33730 and NONO_RS14060 and NONO_RS31305

3. succinyl-CoA:acetoacetate CoA-transferase, EC 2.8.3.5
   Succinyl-CoA + Acetoacetate ⇌ Succinate + Acetoacetyl-CoA  (cytosol)
   Genes: NONO_RS18870 or NONO_RS18875

Genes: NONO_RS18845, NONO_RS20785, NONO_RS17825, NONO_RS18870, NONO_RS18875, NONO_RS13695, NONO_RS33730, NONO_RS14060, NONO_RS31305